One subsystem of AGORA 1.03 Desulfovibrio piger ATCC 29098, a genome-scale metabolic model of Desulfovibrio piger ATCC 29098: 3 reactions and 3 genes.

- D-Fructose 1-phosphate <=> Dihydroxyacetone phosphate + D-Glyceraldehyde in the cytosol. D-Fructose 1-Phosphate D-Glyceraldehyde-3-Phosphate-Lyase (EC 4.1.2.13), encoded by 411464.8.peg.2141.
- GDP + H+ + D-Mannose 1-phosphate => GDP-alpha-D-mannose(2-) + phosphate in the cytosol. Mannose-1-Phosphate Guanylyltransferase (GDP) (EC 2.7.7.22), encoded by 411464.8.peg.208.
- D-Mannose 1-phosphate <=> D-Mannose 6-phosphate in the cytosol. Phosphomannomutase (EC 5.4.2.8), encoded by 411464.8.peg.2471.

Subsystem: Fructose and mannose metabolism